Butanol Biosynthesis in Pseudomonas aeruginosa PAO1
Subsystem of Pseudomonas aeruginosa PAO1 SEED model (binfalse/BiVeS-SBML), a genome-scale metabolic model of Pseudomonas aeruginosa PAO1. It holds 3 reactions and 15 genes.

- (S)-3-Hydroxybutyryl-CoA ⇌ H2O + Crotonyl-CoA in the cytosol. (S)-3-Hydroxybutanoyl-CoA hydro-lyase (EC 4.2.1.17), encoded by (peg.1241) or (peg.2767) or (peg.2841) or (peg.3014) or (peg.3426) or (peg.4330) or (peg.4977) or (peg.5185).
- NADH + H+ + Crotonyl-CoA → NAD + Butyryl-CoA in the cytosol. Butanoyl-CoA:(acceptor) 2,3-oxidoreductase (EC 1.3.1.44), encoded by (peg.1632) or (peg.2552) or (peg.2815) or (peg.4435) or (peg.4976).
- NADP + (S)-3-Hydroxybutyryl-CoA ⇌ NADPH + H+ + Acetoacetyl-CoA in the cytosol. (S)-3-Hydroxybutanoyl-CoA:NADP+ oxidoreductase (EC 1.1.1.157), encoded by (peg.1629) or (peg.5383).

Genes: peg.1632, peg.2552, peg.2815, peg.4435, peg.4976, peg.1241, peg.2767, peg.2841, peg.3014, peg.3426, peg.4330, peg.4977, peg.5185, peg.1629, peg.5383